A KEGG organism pathway
Organism: Achromobacter sp. 77 (Prokaryotes > Bacteria > Betaproteobacteria > Achromobacter)
Genes are placed on KEGG's reference pathway by orthology. The organism may not use every step.
Only part of this genome's gene assignments is listed here.

[Reactions]
- Palmitoyl-CoA => Hexadecanoic acid. Palmitoyl-CoA + H2O <=> CoA + Hexadecanoic acid (R01274, EC 3.1.2.2, 3.1.2.-). Catalysed by acyl-CoA thioesterase I: H4P35_12350; acyl-CoA thioesterase: H4P35_03590.
- Stearoyl-CoA => Oleoyl-CoA. Stearoyl-CoA + 2 Ferrocytochrome b5 + Oxygen + 2 H+ <=> Oleoyl-CoA + 2 Ferricytochrome b5 + 2 H2O (R02222, EC 1.14.19.1). Catalysed by stearoyl-CoA desaturase (Delta-9 desaturase): H4P35_15815, H4P35_22390.
- Palmitoyl-CoA => Palmitoleoyl-CoA. Palmitoyl-CoA + 2 Ferrocytochrome b5 + Oxygen + 2 H+ <=> Palmitoleoyl-CoA + 2 Ferricytochrome b5 + 2 H2O (R12173, EC 1.14.19.1). Catalysed by stearoyl-CoA desaturase (Delta-9 desaturase): H4P35_15815, H4P35_22390.

Name of this pathway: Biosynthesis of unsaturated fatty acids - Achromobacter sp. 77
KEGG pathway acho01040
Class: Metabolism > Lipid metabolism
